# Metabolic pathways - Chamaesiphon minutus (part 4 of 7)
KEGG pathway cmp01100
Organism: Chamaesiphon minutus (Prokaryotes > Bacteria > Cyanobacteriota > Chamaesiphon)
Genes are placed on KEGG's reference pathway by orthology. The organism may not use every step.

[Photorespiration (module M00532, partly present)]
(6) Glycine <=> L-Serine. 5,10-Methylenetetrahydrofolate + Glycine + H2O <=> Tetrahydrofolate + L-Serine (R00945, EC 2.1.2.1). Catalysed by glycine hydroxymethyltransferase: Cha6605_0327.
(7) L-Serine + Glyoxylate <=> Hydroxypyruvate + Glycine (R00588, EC 2.6.1.45). Catalysed by alanine-glyoxylate transaminase / serine-glyoxylate transaminase / serine-pyruvate transaminase: Cha6605_5618.
(8) Hydroxypyruvate <=> D-Glycerate. Reaction R01388 or R01392. No gene is listed for this step.
(9) D-Glycerate <=> 3-Phospho-D-glycerate. Reaction R01514. No gene is listed for this step.
(10) From the product of step 7: Glycine <=> Ammonia. Reaction R01221 (Cha6605_3470, Cha6605_5068, Cha6605_4583, Cha6605_3471), as in step 4 of module M00621.

[Pimeloyl-ACP biosynthesis, BioC-BioH pathway, malonyl-ACP => pimeloyl-ACP (module M00572, partly present)]
(1) Malonyl-[acyl-carrier protein] <=> Malonyl-[acp] methyl ester. Reaction R09543. No gene is listed for this step.
(2) Malonyl-[acp] methyl ester <=> 3-Ketoglutaryl-[acp] methyl ester. Malonyl-[acp] methyl ester + Malonyl-[acyl-carrier protein] <=> 3-Ketoglutaryl-[acp] methyl ester + CO2 + Acyl-carrier protein (R10115, EC 2.3.1.179). Catalysed by 3-oxoacyl-[acyl-carrier-protein] synthase II: Cha6605_0003, Cha6605_0827.
(3) 3-Ketoglutaryl-[acp] methyl ester <=> 3-Hydroxyglutaryl-[acp] methyl ester. 3-Ketoglutaryl-[acp] methyl ester + NADPH + H+ <=> 3-Hydroxyglutaryl-[acp] methyl ester + NADP+ (R10116, EC 1.1.1.100). Catalysed by 3-oxoacyl-[acyl-carrier protein] reductase: Cha6605_0542, Cha6605_4572.
(4) 3-Hydroxyglutaryl-[acp] methyl ester <=> Enoylglutaryl-[acp] methyl ester. 3-Hydroxyglutaryl-[acp] methyl ester <=> Enoylglutaryl-[acp] methyl ester + H2O (R10117, EC 4.2.1.59). Catalysed by 3-hydroxyacyl-[acyl-carrier-protein] dehydratase: Cha6605_3565.
(5) Enoylglutaryl-[acp] methyl ester <=> Glutaryl-[acp] methyl ester. Enoylglutaryl-[acp] methyl ester + NADPH + H+ <=> Glutaryl-[acp] methyl ester + NADP+ (R10118, EC 1.3.1.10). Catalysed by enoyl-[acyl-carrier protein] reductase I: Cha6605_0330.
(6) Glutaryl-[acp] methyl ester <=> 3-Ketopimeloyl-[acp] methyl ester. Glutaryl-[acp] methyl ester + Malonyl-[acyl-carrier protein] <=> 3-Ketopimeloyl-[acp] methyl ester + CO2 + Acyl-carrier protein (R10119, EC 2.3.1.179). Catalysed by 3-oxoacyl-[acyl-carrier-protein] synthase II: Cha6605_0003, Cha6605_0827.
(7) 3-Ketopimeloyl-[acp] methyl ester <=> 3-Hydroxypimeloyl-[acp] methyl ester. 3-Ketopimeloyl-[acp] methyl ester + NADPH + H+ <=> 3-Hydroxypimeloyl-[acp] methyl ester + NADP+ (R10120, EC 1.1.1.100). Catalysed by 3-oxoacyl-[acyl-carrier protein] reductase: Cha6605_0542, Cha6605_4572.
(8) 3-Hydroxypimeloyl-[acp] methyl ester <=> Enoylpimeloyl-[acp] methyl ester. 3-Hydroxypimeloyl-[acp] methyl ester <=> Enoylpimeloyl-[acp] methyl ester + H2O (R10121, EC 4.2.1.59). Catalysed by 3-hydroxyacyl-[acyl-carrier-protein] dehydratase: Cha6605_3565.
(9) Enoylpimeloyl-[acp] methyl ester <=> Pimeloyl-[acyl-carrier protein] methyl ester. Enoylpimeloyl-[acp] methyl ester + NADPH + H+ <=> Pimeloyl-[acyl-carrier protein] methyl ester + NADP+ (R10122, EC 1.3.1.10). Catalysed by enoyl-[acyl-carrier protein] reductase I: Cha6605_0330.
(10) Pimeloyl-[acyl-carrier protein] methyl ester <=> Pimeloyl-[acyl-carrier protein]. Reaction R09725. No gene is listed for this step.

[Methionine biosynthesis, aspartate => homoserine => methionine (module M00017, partly present)]
(1) L-Aspartate <=> 4-Phospho-L-aspartate. Reaction R00480 (Cha6605_3385), as in step 1 of module M00527.
(2) 4-Phospho-L-aspartate <=> L-Aspartate 4-semialdehyde. Reaction R02291 (Cha6605_4473), as in step 2 of module M00527.
(3) L-Aspartate 4-semialdehyde <=> L-Homoserine. Reaction R01773 (Cha6605_5697), as in step 3 of module M00018. Alternatively: Reaction R01775 (Cha6605_5697), as in step 3 of module M00018.
(4) L-Homoserine <=> O-Succinyl-L-homoserine. Succinyl-CoA + L-Homoserine <=> CoA + O-Succinyl-L-homoserine (R01777, EC 2.3.1.46). Catalysed by homoserine O-acetyltransferase/O-succinyltransferase: Cha6605_0262.
(5) O-Succinyl-L-homoserine <=> L-Cystathionine. Reaction R03260. No gene is listed for this step.
(6) From the product of step 3: L-Homoserine <=> O-Phospho-L-homoserine. Reaction R01771 (Cha6605_0637), as in step 4 of module M00018.
(7) O-Phospho-L-homoserine <=> L-Cystathionine. Reaction R13363. No gene is listed for this step.
(8) L-Cystathionine <=> L-Homocysteine. Reaction R01286. No gene is listed for this step.
(9) L-Homocysteine <=> L-Methionine. 5-Methyltetrahydrofolate + L-Homocysteine <=> Tetrahydrofolate + L-Methionine (R00946, EC 2.1.1.13). Catalysed by 5-methyltetrahydrofolate--homocysteine methyltransferase: Cha6605_3573.

[Shikimate pathway, phosphoenolpyruvate + erythrose-4P => chorismate (module M00022, partly present)]
(1) Phosphoenolpyruvate + D-Erythrose 4-phosphate <=> 2-Dehydro-3-deoxy-D-arabino-heptonate 7-phosphate. Phosphoenolpyruvate + D-Erythrose 4-phosphate + H2O <=> 2-Dehydro-3-deoxy-D-arabino-heptonate 7-phosphate + Orthophosphate (R01826, EC 2.5.1.54). Catalysed by 3-deoxy-7-phosphoheptulonate synthase: Cha6605_5510.
(2) 2-Dehydro-3-deoxy-D-arabino-heptonate 7-phosphate <=> 3-Dehydroquinate. 2-Dehydro-3-deoxy-D-arabino-heptonate 7-phosphate <=> 3-Dehydroquinate + Orthophosphate (R03083, EC 4.2.3.4). Catalysed by 3-dehydroquinate synthase: Cha6605_4243.
(3) 3-Dehydroquinate <=> 3-Dehydroshikimate. 3-Dehydroquinate <=> 3-Dehydroshikimate + H2O (R03084, EC 4.2.1.10). Catalysed by 3-dehydroquinate dehydratase II: Cha6605_4904.
(4) 3-Dehydroshikimate <=> Shikimate. Reaction R02413. No gene is listed for this step.
(5) Shikimate <=> Shikimate 3-phosphate. ATP + Shikimate <=> ADP + Shikimate 3-phosphate (R02412, EC 2.7.1.71). Catalysed by shikimate kinase: Cha6605_3918.
(6) Shikimate 3-phosphate <=> 5-O-(1-Carboxyvinyl)-3-phosphoshikimate. Phosphoenolpyruvate + Shikimate 3-phosphate <=> Orthophosphate + 5-O-(1-Carboxyvinyl)-3-phosphoshikimate (R03460, EC 2.5.1.19). Catalysed by 3-phosphoshikimate 1-carboxyvinyltransferase: Cha6605_4865.
(7) 5-O-(1-Carboxyvinyl)-3-phosphoshikimate <=> Chorismate. 5-O-(1-Carboxyvinyl)-3-phosphoshikimate <=> Chorismate + Orthophosphate (R01714, EC 4.2.3.5). Catalysed by chorismate synthase: Cha6605_0572.

[De novo pyrimidine biosynthesis, glutamine (+ PRPP) => UMP (module M00051, partly present)]
(1) L-Glutamine <=> Carbamoyl phosphate. 2 ATP + L-Glutamine + HCO3- + H2O <=> 2 ADP + Orthophosphate + L-Glutamate + Carbamoyl phosphate (R00575, EC 6.3.5.5). Catalysed by carbamoyl-phosphate synthase large subunit: Cha6605_0253, Cha6605_1874, Cha6605_1927, Cha6605_4744; carbamoyl-phosphate synthase small subunit: Cha6605_5630.
(2) Carbamoyl phosphate <=> N-Carbamoyl-L-aspartate. Carbamoyl phosphate + L-Aspartate <=> Orthophosphate + N-Carbamoyl-L-aspartate (R01397, EC 2.1.3.2). Catalysed by aspartate carbamoyltransferase catalytic subunit: Cha6605_0133.
(3) N-Carbamoyl-L-aspartate <=> (S)-Dihydroorotate. (S)-Dihydroorotate + H2O <=> N-Carbamoyl-L-aspartate (R01993, EC 3.5.2.3). Catalysed by dihydroorotase: Cha6605_0248, Cha6605_1513.
(4) (S)-Dihydroorotate <=> Orotate. (S)-Dihydroorotate + Quinone <=> Orotate + Hydroquinone (R01868, EC 1.3.5.2). Catalysed by dihydroorotate dehydrogenase: Cha6605_4315.
(5) Orotate + 5-Phospho-alpha-D-ribose 1-diphosphate <=> Orotidine 5'-phosphate. Orotidine 5'-phosphate + Diphosphate <=> Orotate + 5-Phospho-alpha-D-ribose 1-diphosphate (R01870, EC 2.4.2.10). Catalysed by orotate phosphoribosyltransferase: Cha6605_5882.
(6) Orotidine 5'-phosphate <=> UMP. Orotidine 5'-phosphate <=> UMP + CO2 (R00965, EC 4.1.1.23). Catalysed by orotidine-5'-phosphate decarboxylase: Cha6605_4297.

[Arginine biosynthesis, glutamate => acetylcitrulline => arginine (module M00845, partly present)]
(1) L-Glutamate <=> N-Acetyl-L-glutamate. Reaction R00259 (Cha6605_1293), as in step 1 of module M00028.
(2) N-Acetyl-L-glutamate <=> N-Acetyl-L-glutamate 5-phosphate. Reaction R02649 (Cha6605_5425), as in step 2 of module M00028.
(3) N-Acetyl-L-glutamate 5-phosphate <=> N-Acetyl-L-glutamate 5-semialdehyde. Reaction R03443 (Cha6605_3508), as in step 3 of module M00028.
(4) N-Acetyl-L-glutamate 5-semialdehyde <=> N-Acetylornithine. Reaction R02283 (Cha6605_3247), as in step 4 of module M00028.
(5) N-Acetylornithine + Carbamoyl phosphate <=> N-Acetyl-L-citrulline. Reaction R07245. No gene is listed for this step.
(6) N-Acetyl-L-citrulline <=> L-Citrulline. Reaction R09107. No gene is listed for this step.
(7) L-Citrulline + L-Aspartate <=> N-(L-Arginino)succinate. ATP + L-Citrulline + L-Aspartate <=> AMP + Diphosphate + N-(L-Arginino)succinate (R01954, EC 6.3.4.5). Catalysed by argininosuccinate synthase: Cha6605_4168.
(8) N-(L-Arginino)succinate <=> L-Arginine + Fumarate. N-(L-Arginino)succinate <=> Fumarate + L-Arginine (R01086, EC 4.3.2.1). Catalysed by argininosuccinate lyase: Cha6605_0471.

[Formaldehyde assimilation, serine pathway (module M00346, partly present)]
(1) Glycine <=> L-Serine. Reaction R00945 (Cha6605_0327), as in step 6 of module M00532.
(2) L-Serine <=> Hydroxypyruvate. Reaction R00588 (Cha6605_5618), as in step 7 of module M00532.
(3) Hydroxypyruvate <=> D-Glycerate. Reaction R01388. No gene is listed for this step.
(4) D-Glycerate <=> 2-Phospho-D-glycerate. D-Glycerate + ATP <=> 2-Phospho-D-glycerate + ADP (R08572, EC 2.7.1.165). Catalysed by glycerate 2-kinase: Cha6605_0465.
(5) 2-Phospho-D-glycerate <=> Phosphoenolpyruvate. Reaction R00658 (Cha6605_4952), as in step 9 of module M00001.
(6) Phosphoenolpyruvate <=> Oxaloacetate. Orthophosphate + Oxaloacetate <=> H2O + Phosphoenolpyruvate + CO2 (R00345, EC 4.1.1.31). Catalysed by phosphoenolpyruvate carboxylase: Cha6605_5443.
(7) Oxaloacetate <=> (S)-Malate. Reaction R00342. No gene is listed for this step.
(8) (S)-Malate <=> L-Malyl-CoA. Reaction R01256. No gene is listed for this step.
(9) L-Malyl-CoA <=> Glyoxylate. Reaction R00473. No gene is listed for this step.
(10) Glyoxylate <=> Glycine. Reaction R00588 (Cha6605_5618), as in step 7 of module M00532.

[Purine degradation, xanthine => urea (module M00546, partly present)]
(1) Xanthine <=> Urate. Reaction R02103 (Cha6605_1545, Cha6605_1544, Cha6605_1543), as in step 7 of module M00958.
(2) Urate <=> 5-Hydroxyisourate. Urate + NADH + H+ + Oxygen <=> 5-Hydroxyisourate + NAD+ + H2O (R09514, EC 1.14.13.113). Catalysed by FAD-dependent urate hydroxylase: Cha6605_0874.
(3) 5-Hydroxyisourate <=> 5-Hydroxy-2-oxo-4-ureido-2,5-dihydro-1H-imidazole-5-carboxylate. 5-Hydroxyisourate + H2O <=> 5-Hydroxy-2-oxo-4-ureido-2,5-dihydro-1H-imidazole-5-carboxylate (R06601, EC 3.5.2.17). Catalysed by 5-hydroxyisourate hydrolase: Cha6605_0873.
(4) 5-Hydroxy-2-oxo-4-ureido-2,5-dihydro-1H-imidazole-5-carboxylate <=> (S)-Allantoin. 5-Hydroxy-2-oxo-4-ureido-2,5-dihydro-1H-imidazole-5-carboxylate <=> (S)-Allantoin + CO2 (R06604, EC 4.1.1.97). Catalysed by 2-oxo-4-hydroxy-4-carboxy-5-ureidoimidazoline decarboxylase: Cha6605_0872.
(5) (S)-Allantoin <=> Allantoate. (S)-Allantoin + H2O <=> Allantoate (R02425, EC 3.5.2.5). Catalysed by allantoinase: Cha6605_0875.
(6) Allantoate <=> Urea. Reaction R02422. No gene is listed for this step.

[Pyrimidine deoxyribonucleotide biosynthesis, UDP => dTTP (module M00938, partly present)]
(1) UDP <=> dUDP. Reaction R02018. No gene is listed for this step.
(2) dUDP <=> dUTP. ATP + dUDP <=> ADP + dUTP (R02331, EC 2.7.4.6). Catalysed by nucleoside-diphosphate kinase: Cha6605_5810.
(3) dUTP <=> dUMP. dUTP + H2O <=> dUMP + Diphosphate (R02100, EC 3.6.1.23). Catalysed by dUTP diphosphatase: Cha6605_4479.
(4) dUMP <=> dTMP. dUMP + 5,10-Methylenetetrahydrofolate <=> Dihydrofolate + dTMP (R02101, EC 2.1.1.45). Catalysed by thymidylate synthase: Cha6605_3317.
(5) dTMP <=> dTDP. ATP + dTMP <=> ADP + dTDP (R02094, EC 2.7.4.9). Catalysed by dTMP kinase: Cha6605_3366.
(6) dTDP <=> dTTP. ATP + dTDP <=> ADP + dTTP (R02093, EC 2.7.4.6). Catalysed by nucleoside-diphosphate kinase: Cha6605_5810.

[Thiamine biosynthesis, prokaryotes, AIR (+ DXP/glycine) => TMP/TPP (module M00895, partly present)]
(1) Sulfur-carrier protein <=> Adenylyl-[sulfur-carrier protein]. Reaction R07459. No gene is listed for this step.
(2) Adenylyl-[sulfur-carrier protein] <=> Thiocarboxy-[sulfur-carrier protein]. Reaction R07461. No gene is listed for this step.
(3) New starting compound: Glycine <=> Iminoglycine. Glycine + Oxygen <=> Iminoglycine + Hydrogen peroxide (R07463, EC 1.4.3.19). Catalysed by glycine oxidase: Cha6605_5332.
(4) 1-Deoxy-D-xylulose 5-phosphate + Iminoglycine + Thiocarboxy-[sulfur-carrier protein] <=> 2-[(2R,5Z)-2-Carboxy-4-methylthiazol-5(2H)-ylidene]ethyl phosphate. 1-Deoxy-D-xylulose 5-phosphate + Iminoglycine + Thiocarboxy-[sulfur-carrier protein] <=> 2-[(2R,5Z)-2-Carboxy-4-methylthiazol-5(2H)-ylidene]ethyl phosphate + Sulfur-carrier protein + 2 H2O (R10247, EC 2.8.1.10). Catalysed by thiazole synthase: Cha6605_2423.
(5) 2-[(2R,5Z)-2-Carboxy-4-methylthiazol-5(2H)-ylidene]ethyl phosphate <=> 2-(2-Carboxy-4-methylthiazol-5-yl)ethyl phosphate. Reaction R09977. No gene is listed for this step.
(6) New starting compound: Aminoimidazole ribotide <=> 4-Amino-2-methyl-5-(phosphooxymethyl)pyrimidine. Aminoimidazole ribotide + S-Adenosyl-L-methionine <=> 4-Amino-2-methyl-5-(phosphooxymethyl)pyrimidine + 5'-Deoxyadenosine + L-Methionine + Formate + CO (R03472, EC 4.1.99.17). Catalysed by phosphomethylpyrimidine synthase: Cha6605_3534.
(7) 4-Amino-2-methyl-5-(phosphooxymethyl)pyrimidine <=> 4-Amino-5-hydroxymethyl-2-methylpyrimidine diphosphate. Reaction R04509. No gene is listed for this step.
(8) 4-Amino-5-hydroxymethyl-2-methylpyrimidine diphosphate + 2-(2-Carboxy-4-methylthiazol-5-yl)ethyl phosphate <=> Thiamin monophosphate. 4-Amino-5-hydroxymethyl-2-methylpyrimidine diphosphate + 2-(2-Carboxy-4-methylthiazol-5-yl)ethyl phosphate <=> Thiamin monophosphate + Diphosphate + CO2 (R10712, EC 2.5.1.3). Catalysed by thiamine-phosphate pyrophosphorylase: Cha6605_2895.
(9) Thiamin monophosphate <=> Thiamin diphosphate. ATP + Thiamin monophosphate <=> ADP + Thiamin diphosphate (R00617, EC 2.7.4.16). Catalysed by thiamine-monophosphate kinase: Cha6605_5864.

[Ornithine-ammonia cycle (module M00978, partly present)]
(1) Ammonia <=> L-Glutamine. ATP + L-Glutamate + Ammonia <=> ADP + Orthophosphate + L-Glutamine (R00253, EC 6.3.1.2). Catalysed by glutamine synthetase: Cha6605_0263, Cha6605_0354, Cha6605_2541, Cha6605_5284.
(2) L-Glutamine <=> Carbamoyl phosphate. Reaction R00575 (Cha6605_0253, Cha6605_1874, Cha6605_1927, Cha6605_4744, Cha6605_5630), as in step 1 of module M00051.
(3) Carbamoyl phosphate <=> L-Citrulline. Reaction R01398. No gene is listed for this step.
(4) L-Citrulline <=> N-(L-Arginino)succinate. Reaction R01954 (Cha6605_4168), as in step 7 of module M00845.
(5) N-(L-Arginino)succinate <=> L-Arginine. Reaction R01086 (Cha6605_0471), as in step 8 of module M00845.
(6) L-Arginine <=> CO2 + Ammonia. L-Arginine + 2 H2O <=> L-Ornithine + CO2 + 2 Ammonia (R13308, EC 3.5.3.27). Catalysed by arginine dihydrolase / ornithine cyclodeaminase: Cha6605_4523.

[Deoxyribonucleotide biosynthesis, ADP/GDP/CDP/UDP => dATP/dGTP/dCTP/dUTP (module M00053, partly present)]
(1) ADP <=> dADP. Reaction R02017. No gene is listed for this step.
(2) dADP <=> dATP. ATP + dADP <=> ADP + dATP (R01137, EC 2.7.4.6). Catalysed by nucleoside-diphosphate kinase: Cha6605_5810.
(3) New starting compound: GDP <=> dGDP. Reaction R02019. No gene is listed for this step.
(4) dGDP <=> dGTP. ATP + dGDP <=> ADP + dGTP (R01857, EC 2.7.4.6). Catalysed by nucleoside-diphosphate kinase: Cha6605_5810.
(5) New starting compound: CDP <=> dCDP. Reaction R02024. No gene is listed for this step.
(6) dCDP <=> dCTP. ATP + dCDP <=> ADP + dCTP (R02326, EC 2.7.4.6). Catalysed by nucleoside-diphosphate kinase: Cha6605_5810.
(7) New starting compound: UDP <=> dUDP. Reaction R02018. No gene is listed for this step.
(8) dUDP <=> dUTP. Reaction R02331 (Cha6605_5810), as in step 2 of module M00938.

[Pantothenate biosynthesis, valine/L-aspartate => pantothenate (module M00119, partly present)]
(1) L-Valine <=> 3-Methyl-2-oxobutanoic acid. Reaction R01214 (Cha6605_4829), as in step 5 of module M00019.
(2) 3-Methyl-2-oxobutanoic acid <=> 2-Dehydropantoate. 5,10-Methylenetetrahydrofolate + 3-Methyl-2-oxobutanoic acid + H2O <=> Tetrahydrofolate + 2-Dehydropantoate (R01226, EC 2.1.2.11). Catalysed by 3-methyl-2-oxobutanoate hydroxymethyltransferase: Cha6605_3312.
(3) 2-Dehydropantoate <=> (R)-Pantoate. (R)-Pantoate + NADP+ <=> 2-Dehydropantoate + NADPH + H+ (R02472, EC 1.1.1.169). Catalysed by 2-dehydropantoate 2-reductase: Cha6605_5187.
(4) New starting compound: L-Aspartate <=> beta-Alanine. L-Aspartate <=> beta-Alanine + CO2 (R00489, EC 4.1.1.11). Catalysed by aspartate 1-decarboxylase: Cha6605_3255.
(5) (R)-Pantoate + beta-Alanine <=> Pantothenate. Reaction R02473. No gene is listed for this step.

[Phenylalanine biosynthesis, chorismate => phenylpyruvate => phenylalanine (module M00024, partly present)]
(1) Chorismate <=> Prephenate (R01715, EC 5.4.99.5). Catalysed by chorismate mutase: Cha6605_3540.
(2) Prephenate <=> Phenylpyruvate. Prephenate <=> Phenylpyruvate + H2O + CO2 (R01373, EC 4.2.1.51). Catalysed by prephenate dehydratase: Cha6605_3798.
(3) Phenylpyruvate <=> L-Phenylalanine. L-Phenylalanine + 2-Oxoglutarate <=> Phenylpyruvate + L-Glutamate (R00694, EC 2.6.1.1, 2.6.1.9). Catalysed by aspartate aminotransferase: Cha6605_0125; histidinol-phosphate aminotransferase: Cha6605_4010.

[Methionine degradation (module M00035, partly present)]
(1) L-Methionine <=> S-Adenosyl-L-methionine. Orthophosphate + Diphosphate + S-Adenosyl-L-methionine <=> ATP + L-Methionine + H2O (R00177, EC 2.5.1.6). Catalysed by S-adenosylmethionine synthetase: Cha6605_5254.
(2) S-Adenosyl-L-methionine <=> S-Adenosyl-L-homocysteine. S-Adenosyl-L-methionine + DNA cytosine <=> S-Adenosyl-L-homocysteine + 5-Methylcytosine in DNA (R04858, EC 2.1.1.37). Catalysed by DNA (cytosine-5)-methyltransferase 1: Cha6605_0702, Cha6605_0783, Cha6605_3188.
(3) S-Adenosyl-L-homocysteine <=> L-Homocysteine. S-Adenosyl-L-homocysteine + H2O <=> Adenosine + L-Homocysteine (R00192, EC 3.13.2.1). Catalysed by adenosylhomocysteinase: Cha6605_2699.
(4) L-Serine + L-Homocysteine <=> L-Cystathionine. Reaction R01290. No gene is listed for this step.

[C1-unit interconversion, prokaryotes (module M00140, partly present)]
(1) Tetrahydrofolate <=> 5,10-Methylenetetrahydrofolate. Reaction R00945 (Cha6605_0327), as in step 6 of module M00532.
(2) 5,10-Methylenetetrahydrofolate <=> 5,10-Methenyltetrahydrofolate. 5,10-Methylenetetrahydrofolate + NADP+ <=> 5,10-Methenyltetrahydrofolate + NADPH (R01220, EC 1.5.1.5). Catalysed by methylenetetrahydrofolate dehydrogenase (NADP+) / methenyltetrahydrofolate cyclohydrolase: Cha6605_5507.
(3) 5,10-Methenyltetrahydrofolate <=> 10-Formyltetrahydrofolate. 5,10-Methenyltetrahydrofolate + H2O <=> 10-Formyltetrahydrofolate + H+ (R01655, EC 3.5.4.9). Catalysed by methylenetetrahydrofolate dehydrogenase (NADP+) / methenyltetrahydrofolate cyclohydrolase: Cha6605_5507.
(4) 10-Formyltetrahydrofolate <=> Tetrahydrofolate. Reaction R00943. No gene is listed for this step.

[Isoleucine biosynthesis, pyruvate => 2-oxobutanoate (module M00535, partly present)]
(1) Pyruvate <=> (R)-2-Methylmalate. Reaction R07399. No gene is listed for this step.
(2) (R)-2-Methylmalate <=> 2-Methylmaleate. (R)-2-Methylmalate <=> 2-Methylmaleate + H2O (R03896, EC 4.2.1.35). Catalysed by 3-isopropylmalate/(R)-2-methylmalate dehydratase large subunit: Cha6605_3345; 3-isopropylmalate/(R)-2-methylmalate dehydratase small subunit: Cha6605_3350.
(3) 2-Methylmaleate <=> D-erythro-3-Methylmalate. 2-Methylmaleate + H2O <=> D-erythro-3-Methylmalate (R03898, EC 4.2.1.35). Catalysed by 3-isopropylmalate/(R)-2-methylmalate dehydratase large subunit: Cha6605_3345; 3-isopropylmalate/(R)-2-methylmalate dehydratase small subunit: Cha6605_3350.
(4) D-erythro-3-Methylmalate <=> 2-Oxobutanoate. 2-Oxobutanoate + CO2 + NADH + H+ <=> D-erythro-3-Methylmalate + NAD+ (R00994, EC 1.1.1.85). Catalysed by 3-isopropylmalate dehydrogenase: Cha6605_4230.

[Guanine ribonucleotide degradation, GMP => Urate (module M00959, partly present)]
(1) GMP <=> Guanosine. GMP + H2O <=> Guanosine + Orthophosphate (R01227, EC 3.1.3.5). Catalysed by 5'/3'-nucleotidase: Cha6605_0310.
(2) Guanosine <=> Guanine. Guanosine + Orthophosphate <=> Guanine + alpha-D-Ribose 1-phosphate (R02147, EC 2.4.2.1). Catalysed by purine-nucleoside/S-methyl-5'-thioadenosine phosphorylase / adenosine deaminase: Cha6605_5348.
(3) Guanine <=> Xanthine. Reaction R01676. No gene is listed for this step.
(4) Xanthine <=> Urate. Reaction R02103 (Cha6605_1545, Cha6605_1544, Cha6605_1543), as in step 7 of module M00958.

[Polyamine biosynthesis, arginine => agmatine => putrescine => spermidine (module M00133, partly present)]
(1) L-Arginine <=> Agmatine. L-Arginine <=> Agmatine + CO2 (R00566, EC 4.1.1.19). Catalysed by arginine decarboxylase: Cha6605_5272.
(2) Agmatine <=> Putrescine. Agmatine + H2O <=> Putrescine + Urea (R01157, EC 3.5.3.11). Catalysed by agmatinase: Cha6605_3250.
(3) New starting compound: S-Adenosyl-L-methionine <=> S-Adenosylmethioninamine. Reaction R00178. No gene is listed for this step.
(4) S-Adenosylmethioninamine + Putrescine <=> Spermidine. Reaction R01920. No gene is listed for this step.

[Triacylglycerol biosynthesis (module M00089, partly present)]
(1) sn-Glycerol 3-phosphate <=> 1-Acyl-sn-glycerol 3-phosphate. Reaction R00851. No gene is listed for this step.
(2) 1-Acyl-sn-glycerol 3-phosphate <=> Phosphatidate. Phosphatidate + CoA <=> 1-Acyl-sn-glycerol 3-phosphate + Acyl-CoA (R02241, EC 2.3.1.51). Catalysed by 1-acyl-sn-glycerol-3-phosphate acyltransferase: Cha6605_5733.
(3) Phosphatidate <=> 1,2-Diacyl-sn-glycerol. Reaction R02239. No gene is listed for this step.
(4) 1,2-Diacyl-sn-glycerol <=> Triacylglycerol. Triacylglycerol + CoA <=> 1,2-Diacyl-sn-glycerol + Acyl-CoA (R02251, EC 2.3.1.20). Catalysed by diacylglycerol/phytol O-acyltransferase: Cha6605_4188.

[Glycogen degradation, glycogen => glucose-6P (module M00855, partly present)]
(1) Starch <=> D-Glucose 1-phosphate. Starch + Orthophosphate <=> Amylose + D-Glucose 1-phosphate (R02111, EC 2.4.1.1). Catalysed by glycogen phosphorylase: Cha6605_0610, Cha6605_3362; 4-alpha-glucanotransferase: Cha6605_5375.
(2) D-Glucose 1-phosphate <=> D-Glucose 6-phosphate (R08639, EC 5.4.2.2). Catalysed by phosphoglucomutase: Cha6605_1279.

[CDP-Abe biosynthesis, Glc-1P => CDP-Abe (module M01030, partly present)]
(1) D-Glucose 1-phosphate <=> CDP-glucose. CTP + D-Glucose 1-phosphate <=> Diphosphate + CDP-glucose (R00956, EC 2.7.7.33). Catalysed by glucose-1-phosphate cytidylyltransferase: Cha6605_3682, Cha6605_5436.
(2) CDP-glucose <=> CDP-4-dehydro-6-deoxy-D-glucose. CDP-glucose <=> CDP-4-dehydro-6-deoxy-D-glucose + H2O (R02426, EC 4.2.1.45). Catalysed by CDP-glucose 4,6-dehydratase: Cha6605_3683, Cha6605_5432.
(3) CDP-4-dehydro-6-deoxy-D-glucose <=> CDP-4-dehydro-3,6-dideoxy-D-glucose. Reaction R03391 or R03392. No gene is listed for this step.
(4) CDP-4-dehydro-3,6-dideoxy-D-glucose <=> CDP-abequose. Reaction R08711. No gene is listed for this step.

[UDP-Xyl/L-Ara biosynthesis, UDP-Glc => UDP-Xyl => UDP-L-Ala (module M00997, partly present)]
(1) UDP-glucose <=> UDP-glucuronate. UDP-glucose + H2O + 2 NAD+ <=> UDP-glucuronate + 2 NADH + 2 H+ (R00286, EC 1.1.1.22). Catalysed by UDPglucose 6-dehydrogenase: Cha6605_0293, Cha6605_2468.
(2) UDP-glucuronate <=> UDP-D-xylose. UDP-glucuronate <=> UDP-D-xylose + CO2 (R01384, EC 4.1.1.35). Catalysed by UDP-glucuronate decarboxylase: Cha6605_0292.
(3) UDP-D-xylose <=> UDP-L-arabinose. Reaction R01473. No gene is listed for this step.

[Further reactions]
* 2-Hydroxymuconate <=> gamma-Oxalocrotonate (R03966, EC 5.3.2.6). Catalysed by 4-oxalocrotonate tautomerase: Cha6605_2167.
* 2-Hydroxy-5-methyl-cis,cis-muconate <=> 2-Oxo-5-methyl-cis-muconate (R05389, EC 5.3.2.6). Catalysed by 4-oxalocrotonate tautomerase: Cha6605_2167.
* Pyruvate <=> Phosphoenolpyruvate. ATP + Pyruvate + H2O <=> AMP + Phosphoenolpyruvate + Orthophosphate (R00199, EC 2.7.9.2). Catalysed by pyruvate, water dikinase: Cha6605_1084.
* 2-Oxoglutarate <=> L-Glutamate. L-Glutamate + NADP+ + H2O <=> 2-Oxoglutarate + Ammonia + NADPH + H+ (R00248, EC 1.4.1.13). Catalysed by glutamate synthase (NADPH) small chain: Cha6605_4942.
* 5'-Methylthioadenosine <=> 5-Methylthio-D-ribose. 5'-Methylthioadenosine + H2O <=> Adenine + 5-Methylthio-D-ribose (R01401, EC 3.2.2.9). Catalysed by adenosylhomocysteine nucleosidase: Cha6605_6194.
* 5'-Methylthioadenosine <=> S-Methyl-5-thio-D-ribose 1-phosphate. 5'-Methylthioadenosine + Orthophosphate <=> Adenine + S-Methyl-5-thio-D-ribose 1-phosphate (R01402, EC 2.4.2.28). Catalysed by 5'-methylthioadenosine phosphorylase: Cha6605_3026; purine-nucleoside/S-methyl-5'-thioadenosine phosphorylase / adenosine deaminase: Cha6605_5348.
* S-Methyl-5-thio-D-ribose 1-phosphate <=> S-Methyl-5-thio-D-ribulose 1-phosphate (R04420, EC 5.3.1.23). Catalysed by methylthioribose-1-phosphate isomerase: Cha6605_4235.
* trans-Anhydromevalonate 5-phosphate <=> Isopentenyl phosphate. trans-Anhydromevalonate 5-phosphate <=> Isopentenyl phosphate + CO2 (R12895, EC 4.1.1.126). Catalysed by flavin prenyltransferase: Cha6605_5156.
* (5S,6S)-6-Amino-5-hydroxycyclohexa-1,3-diene-1-carboxylate <=> (1R,6S)-6-Amino-5-oxocyclohex-2-ene-1-carboxylate (R09707, EC 5.3.3.17). Catalysed by trans-2,3-dihydro-3-hydroxyanthranilate isomerase: Cha6605_3803.
* Dolichyl phosphate D-mannose + [Protein]-L-serine <=> (Man)1 (Ser/Thr)1. Dolichyl phosphate D-mannose + [Protein]-L-serine <=> Dolichyl phosphate + G13027 (R07620, EC 2.4.1.109). Catalysed by dolichyl-phosphate-mannose-protein mannosyltransferase: Cha6605_3972.
* 5-Oxopentanoate <=> Glutarate. 5-Oxopentanoate + NAD+ + H2O <=> Glutarate + NADH + H+ (R02401, EC 1.2.1.20). Catalysed by succinate-semialdehyde dehydrogenase / glutarate-semialdehyde dehydrogenase: Cha6605_0682.
* UDP-N-acetyl-alpha-D-glucosamine <=> UDP-3-O-(3-hydroxytetradecanoyl)-N-acetylglucosamine. (3R)-3-Hydroxytetradecanoyl-[acyl-carrier protein] + UDP-N-acetyl-alpha-D-glucosamine <=> Acyl-carrier protein + UDP-3-O-(3-hydroxytetradecanoyl)-N-acetylglucosamine (R04567, EC 2.3.1.129). Catalysed by UDP-N-acetylglucosamine acyltransferase: Cha6605_3564, Cha6605_4216.
* UDP-3-O-(3-hydroxytetradecanoyl)-N-acetylglucosamine <=> UDP-3-O-(3-hydroxytetradecanoyl)-D-glucosamine. UDP-3-O-(3-hydroxytetradecanoyl)-N-acetylglucosamine + H2O <=> UDP-3-O-(3-hydroxytetradecanoyl)-D-glucosamine + Acetate (R04587, EC 3.5.1.108). Catalysed by UDP-3-O-[3-hydroxymyristoyl] N-acetylglucosamine deacetylase: Cha6605_3566.
* UDP-3-O-(3-hydroxytetradecanoyl)-D-glucosamine <=> UDP-2,3-bis(3-hydroxytetradecanoyl)glucosamine. UDP-3-O-(3-hydroxytetradecanoyl)-D-glucosamine + (3R)-3-Hydroxytetradecanoyl-[acyl-carrier protein] <=> UDP-2,3-bis(3-hydroxytetradecanoyl)glucosamine + Acyl-carrier protein (R04550, EC 2.3.1.191). Catalysed by UDP-3-O-[3-hydroxymyristoyl] glucosamine N-acyltransferase: Cha6605_3082.
* UDP-2,3-bis(3-hydroxytetradecanoyl)glucosamine + Lipid X <=> Lipid A disaccharide. UDP-2,3-bis(3-hydroxytetradecanoyl)glucosamine + Lipid X <=> UDP + Lipid A disaccharide (R04606, EC 2.4.1.182). Catalysed by lipid-A-disaccharide synthase: Cha6605_3562, Cha6605_3563.
* Chorismate <=> 4-Hydroxybenzoate. 4-Hydroxybenzoate + Pyruvate <=> Chorismate (R01302, EC 4.1.3.40). Catalysed by chorismate lyase: Cha6605_4128.
* 4-Hydroxybenzoate + all-trans-Polyprenyl diphosphate <=> 4-Hydroxy-3-polyprenylbenzoate. all-trans-Polyprenyl diphosphate + 4-Hydroxybenzoate <=> 4-Hydroxy-3-polyprenylbenzoate + Diphosphate (R05000, EC 2.5.1.39). Catalysed by 4-hydroxybenzoate polyprenyltransferase: Cha6605_0659.
* 4-Hydroxy-3-polyprenylbenzoate <=> 2-Polyprenylphenol. 2-Polyprenylphenol + CO2 <=> 4-Hydroxy-3-polyprenylbenzoate (R04985, EC 4.1.1.98). Catalysed by 4-hydroxy-3-polyprenylbenzoate decarboxylase: Cha6605_4974; flavin prenyltransferase: Cha6605_5156.
* 2-Polyprenyl-6-methoxyphenol <=> 2-Methoxy-6-all-trans-polyprenyl-1,4-benzoquinol. 2-Polyprenyl-6-methoxyphenol + Oxygen <=> 2-Methoxy-6-all-trans-polyprenyl-1,4-benzoquinol + H2O (R12658, EC 1.14.13.-). Catalysed by 2-octaprenyl-6-methoxyphenol hydroxylase: Cha6605_0153.
* Xylitol <=> D-Xylulose. Xylitol + NAD+ <=> D-Xylulose + NADH + H+ (R01896, EC 1.1.1.14). Catalysed by L-iditol 2-dehydrogenase: Cha6605_0690, Cha6605_5755.
* N-Succinyl-2-L-amino-6-oxoheptanedioate <=> N-Succinyl-LL-2,6-diaminoheptanedioate. N-Succinyl-LL-2,6-diaminoheptanedioate + 2-Oxoglutarate <=> N-Succinyl-2-L-amino-6-oxoheptanedioate + L-Glutamate (R04475, EC 2.6.1.17). Catalysed by acetylornithine/N-succinyldiaminopimelate aminotransferase: Cha6605_3247.
* Coproporphyrin III <=> Fe-coproporphyrin III. Fe-coproporphyrin III + 2 H+ <=> Coproporphyrin III + Fe2+ (R11329, EC 4.99.1.9). Catalysed by protoporphyrin/coproporphyrin ferrochelatase: Cha6605_1170, Cha6605_3830.
* 3-Hydroxy-L-kynurenine <=> 3-Hydroxyanthranilate. 3-Hydroxy-L-kynurenine + H2O <=> 3-Hydroxyanthranilate + L-Alanine (R02668, EC 3.7.1.3). Catalysed by kynureninase: Cha6605_4341.
* Oxaloacetate + Propanoyl-CoA <=> 2-Methylcitrate. 2-Methylcitrate + CoA <=> Propanoyl-CoA + Oxaloacetate + H2O (R00931, EC 2.3.3.5). Catalysed by 2-methylcitrate synthase: Cha6605_5173.
* (Z)-But-2-ene-1,2,3-tricarboxylate <=> (2S,3R)-3-Hydroxybutane-1,2,3-tricarboxylate. (2S,3R)-3-Hydroxybutane-1,2,3-tricarboxylate <=> (Z)-But-2-ene-1,2,3-tricarboxylate + H2O (R04425, EC 4.2.1.99). Catalysed by aconitate hydratase 2 / 2-methylisocitrate dehydratase: Cha6605_3954.
* L-Leucine <=> 4-Methyl-2-oxopentanoate. L-Leucine + 2-Oxoglutarate <=> 4-Methyl-2-oxopentanoate + L-Glutamate (R01090, EC 2.6.1.42). Catalysed by branched-chain amino acid aminotransferase: Cha6605_4829.
* Oxaloacetate <=> L-Aspartate. L-Aspartate + 2-Oxoglutarate <=> Oxaloacetate + L-Glutamate (R00355, EC 2.6.1.1). Catalysed by aspartate aminotransferase: Cha6605_0125.
* Anthraniloyl-CoA <=> 2-Methylquinolin-4-ol. Anthraniloyl-CoA + 2 Malonyl-CoA <=> 2-Methylquinolin-4-ol + 3 CO2 + 3 CoA (R12049, EC 2.3.1.-). Catalysed by acyl carrier protein: Cha6605_0828.
* Indoleglycerol phosphate <=> Indole. Indoleglycerol phosphate <=> Indole + D-Glyceraldehyde 3-phosphate (R02340, EC 4.2.1.20). Catalysed by tryptophan synthase alpha chain: Cha6605_0477, Cha6605_1483; tryptophan synthase beta chain: Cha6605_1482, Cha6605_5374.
